One subsystem of KEGGMatrix (TheMEMOLab/SalmonMicrobialGenomeAtlas_SMGA), a genome-scale metabolic model of an organism or community that the file does not name: 84 reactions.
The model file names no subsystems; reactions are grouped by the subsystem or pathway that their identifiers have in BiGG, VMH, KEGG or MetaCyc, so a group may be only a fragment of its pathway.

1. rxn11790
   UDP-D-glucuronate + Morphine <-> UDP C9H11N2O12P2 + Morphine-3-glucuronide  (cytosol)

2. rxn11789
   UDP-D-glucuronate + Codeine <-> UDP C9H11N2O12P2 + Codeine-6-glucuronide  (cytosol)

3. rxn11791
   UDP-D-glucuronate + Morphine <-> UDP C9H11N2O12P2 + Morphine-6-glucuronide  (cytosol)

4. tamoxifen,NADPH:oxygen oxidoreductase (N-oxide-forming)
   O2 + H+ + NADPH + Tamoxifen <-> H2O + NADP+ + Tamoxifen N-oxide  (cytosol)

5. rxn11795
   O2 + H+ + NADPH + Tamoxifen <-> H2O + NADP+ + Hydroxytamoxifen  (cytosol)

6. rxn11797
   Hydroxytamoxifen <-> Endoxifen  (cytosol)

7. rxn11798
   O2 + H+ + NADPH + N-Desmethyltamoxifen <-> H2O + NADP+ + Endoxifen  (cytosol)

8. rxn11796
   Tamoxifen <-> N-Desmethyltamoxifen  (cytosol)

9. rxn11800
   N-Desmethyltamoxifen <-> N,N-Didesmethyltamoxifen  (cytosol)

10. rxn11802
   O2 + H+ + NADPH + N-Desmethyltamoxifen <-> H2O + NADP+ + alpha-Hydroxy-N-desmethyltamoxifen  (cytosol)

11. rxn11799
   O2 + H+ + NADPH + Tamoxifen <-> H2O + NADP+ + alpha-Hydroxytamoxifen  (cytosol)

12. rxn11803
   O2 + H+ + NADPH + Cyclophosphamide anhydrous <-> H2O + NADP+ + 4-Hydroxycyclophosphamide  (cytosol)

13. rxn11805
   4-Hydroxycyclophosphamide <-> 4-Ketocyclophosphamide  (cytosol)

14. rxn11806
   4-Hydroxycyclophosphamide <-> Aldophosphamide  (cytosol)

15. rxn11807
   Aldophosphamide <-> Propenal + Phosphamide mustard  (cytosol)

16. rxn11817
   Aldoifosfamide <-> Propenal + Isophosphamide mustard  (cytosol)

17. aldophosphamide:glutathione R-transferase
   Reduced glutathione + Aldophosphamide <-> H2O + 4-Glutathionyl cyclophosphamide  (cytosol)

18. alcophosphamide:NAD+ oxidoreductase
   H+ + NADH + Aldophosphamide <-> NAD+ + Alcophosphamide  (cytosol)

19. carboxyphosphamide:NAD+ oxidoreductase
   H2O + NAD+ + Aldophosphamide <-> H+ + NADH + Carboxyphosphamide  (cytosol)

20. carboxyphosphamide:NADP+ oxidoreductase
   H2O + NADP+ + Aldophosphamide <-> H+ + NADPH + Carboxyphosphamide  (cytosol)

21. rxn11812
   Carboxyphosphamide <-> Nornitrogen mustard  (cytosol)

22. rxn11804
   Cyclophosphamide anhydrous <-> 2-Chloroethanal + 3-Dechloroethylifosfamide  (cytosol)

23. rxn11814
   Ifosfamide <-> 2-Chloroethanal + 3-Dechloroethylifosfamide  (cytosol)

24. rxn11815
   Ifosfamide <-> 2-Chloroethanal + 2-Dechloroethylifosfamide  (cytosol)

25. rxn11813
   O2 + H+ + NADPH + Ifosfamide <-> H2O + NADP+ + 4-Hydroxyifosfamide  (cytosol)

26. rxn11816
   4-Hydroxyifosfamide <-> Aldoifosfamide  (cytosol)

27. rxn11818
   Aldoifosfamide <-> Alcoifosfamide  (cytosol)

28. rxn11820
   Aldoifosfamide <-> Carboxyifosfamide  (cytosol)

29. rxn11819
   4-Hydroxyifosfamide <-> 4-Ketoifosfamide  (cytosol)

30. rxn11821
   Lidocaine <-> Monoethylglycinexylidide  (cytosol)

31. Monoethylglycinexylidide amidohydrolase
   H2O + Monoethylglycinexylidide <-> N-Ethylglycine + 2,6-DMA  (cytosol)

32. rxn11827
   GX <-> 2,6-DMA  (cytosol)

33. Lidocaine amidohydrolase
   H2O + Lidocaine <-> 2,6-DMA + N,N-Diethylglycine  (cytosol)

34. rxn11829
   2,6-DMA <-> 3,5-Dimethyl-4-aminophenol  (cytosol)

35. rxn12034
   2,6-DMA <-> 2-Amino-3-methylbenzoate  (cytosol)

36. rxn11824
   Monoethylglycinexylidide <-> GX  (cytosol)

37. rxn11826
   Monoethylglycinexylidide <-> 3-Hydroxymonoethylglycinexylidide  (cytosol)

38. rxn11825
   3-Hydroxylidocaine <-> 3-Hydroxymonoethylglycinexylidide  (cytosol)

39. rxn11822
   O2 + H+ + NADPH + Lidocaine <-> H2O + NADP+ + 3-Hydroxylidocaine  (cytosol)

40. rxn11831
   O2 + H+ + NADPH + Felbamate <-> H2O + NADP+ + p-Hydroxyfelbamate  (cytosol)

41. rxn11832
   O2 + H+ + NADPH + Felbamate <-> H2O + NADP+ + 2-Hydroxyfelbamate  (cytosol)

42. rxn12035
   H2O + Felbamate <-> CO2 + NH3 + 2-Phenyl-1,3-propanediol monocarbamate  (cytosol)

43. 2-phenyl-1,3-propanediol monocarbamate:NAD+ oxidoreductase
   NAD+ + 2-Phenyl-1,3-propanediol monocarbamate <-> H+ + NADH + 3-Carbamoyl-2-phenylpropionaldehyde  (cytosol)

44. 3-carbamoyl-2-phenylpropionaldehyde:NAD+ oxidoreductase
   H2O + NAD+ + 3-Carbamoyl-2-phenylpropionaldehyde <-> H+ + NADH + 3-Carbamoyl-2-phenylpropionic acid  (cytosol)

45. rxn12037
   H2O + 5-Phenyl-1,3-oxazinane-2,4-dione <-> 3-Carbamoyl-2-phenylpropionic acid  (cytosol)

46. rxn11837
   3-Carbamoyl-2-phenylpropionaldehyde <-> 4-Hydroxy-5-phenyltetrahydro-1,3-oxazin-2-one  (cytosol)

47. 4-hydroxy-5-phenyltetrahydro-1,3-oxazin-2-one:NAD+ oxidoreductase
   NAD+ + 4-Hydroxy-5-phenyltetrahydro-1,3-oxazin-2-one <-> H+ + NADH + 5-Phenyl-1,3-oxazinane-2,4-dione  (cytosol)

48. rxn11840
   O2 + H+ + NADPH + Carbamazepine <-> H2O + NADP+ + Carbamazepine epoxide  (cytosol)

49. rxn11842
   H2O + Carbamazepine epoxide <-> Dihydroxycarbazepine  (cytosol)

50. rxn11850
   GP 47779 <-> Dihydroxycarbazepine  (cytosol)

51. rxn11841
   O2 + H+ + NADPH + Carbamazepine <-> H2O + NADP+ + 3-Hydroxycarbamazepine  (cytosol)

52. rxn11843
   3-Hydroxycarbamazepine <-> 2,3-Dihydroxycarbamazepine  (cytosol)

53. rxn11844
   2,3-Dihydroxycarbamazepine <-> Carbamazepine-o-quinone  (cytosol)

54. rxn11848
   2-Hydroxycarbamazepine <-> 2,3-Dihydroxycarbamazepine  (cytosol)

55. rxn11845
   Carbamazepine <-> 2-Hydroxycarbamazepine  (cytosol)

56. rxn11846
   2-Hydroxycarbamazepine <-> 2-Hydroxyiminostilbene  (cytosol)

57. rxn11847
   2-Hydroxyiminostilbene <-> 2H-Dibenz[b,f]azepin-2-one  (cytosol)

58. rxn11849
   Oxcarbazepine <-> GP 47779  (cytosol)

59. rxn11851
   Valproic acid <-> 4-Ene-VPA  (cytosol)

60. rxn11856
   4-Ene-VPA <-> 2,4-Diene-VPA  (cytosol)

61. rxn11852
   O2 + H+ + NADPH + Valproic acid <-> H2O + NADP+ + 4-OH-VPA  (cytosol)

62. rxn11857
   4-OH-VPA <-> 4-Keto-VPA  (cytosol)

63. rxn11860
   4-Keto-VPA <-> 2-PSA  (cytosol)

64. rxn11853
   O2 + H+ + NADPH + Valproic acid <-> H2O + NADP+ + 5-OH-VPA  (cytosol)

65. rxn11861
   5-OH-VPA <-> 2-PGA  (cytosol)

66. rxn11854
   O2 + H+ + NADPH + Valproic acid <-> H2O + NADP+ + 3-OH-VPA  (cytosol)

67. rxn11862
   3-OH-VPA <-> 3-Keto-VPA  (cytosol)

68. rxn11865
   2-Ene-VPA <-> 3-OH-VPA  (cytosol)

69. rxn11863
   Valproic acid <-> 2-Ene-VPA  (cytosol)

70. rxn11864
   Valproic acid <-> 3-Ene-VPA  (cytosol)

71. rxn11866
   Methadone <-> 2-Ethylidene-1,5-dimethyl-3,3-diphenylpyrrolidine  (cytosol)

72. rxn11867
   2-Ethylidene-1,5-dimethyl-3,3-diphenylpyrrolidine <-> EMDP  (cytosol)

73. rxn11868
   LAAM <-> nor-LAAM  (cytosol)

74. rxn11869
   nor-LAAM <-> dinor-LAAM  (cytosol)

75. rxn11870
   Citalopram <-> Demethylcitalopram  (cytosol)

76. rxn11872
   Demethylcitalopram <-> Didemethylcitalopram  (cytosol)

77. didemethylcitalopram:oxygen
   H2O + O2 + Didemethylcitalopram <-> NH3 + h2o2 + Citalopram aldehyde  (cytosol)

78. Citalopram:oxygen oxidoreductase(deaminating)(flavin-containing)
   H2O + O2 + Citalopram <-> h2o2 + (CH3)2NH + Citalopram aldehyde  (cytosol)

79. Demethylcitalopram:oxygen
   H2O + O2 + Demethylcitalopram <-> h2o2 + Methanamine + Citalopram aldehyde  (cytosol)

80. citalopram aldehyde:oxygen oxidoreductase
   H2O + O2 + Citalopram aldehyde <-> h2o2 + Citalopram propionic acid  (cytosol)

81. rxn11871
   Citalopram <-> Citalopram N-oxide  (cytosol)

82. rxn11992
   H2O + fald + Oxidized flavoprotein + Morphine <-> O2 + Reduced flavoprotein + Codeine  (cytosol)

83. rxn12031
   O2 + Reduced flavoprotein + Codeine <-> H2O + fald + Oxidized flavoprotein + Norcodeine  (cytosol)

84. rxn12032
   O2 + Reduced flavoprotein + Morphine <-> H2O + fald + Oxidized flavoprotein + Normorphine  (cytosol)

Subsystem: Drug metabolism - cytochrome P450